KBase model GCF_000013945.1: Glycerophospholipid metabolism
Organism: Leptospira borgpetersenii serovar Hardjo-bovis str. L550
78 reactions and 13 genes.
The model file names no subsystems; reactions are grouped by the subsystem or pathway that their identifiers have in BiGG, VMH, KEGG or MetaCyc, so a group may be only a fragment of its pathway.

1. Lysophospholipase L1 (2-acylglycerophosphoethanolamine, n-C16:1) (periplasm) (rxn08807_c0), EC 3.1.1.5
   H2O + 1-Acyl-sn-glycero-3-phosphoethanolamine hexadec-9-enoyl <=> H+ + Glycerophosphoethanolamine + hexadecenoate  (cytosol)
   Genes: LBL_RS15780 and LBL_RS12205

2. Lysophospholipase L2 (2-acylglycerophosphoethanolamine, n-C12:0) (rxn08838_c0), EC 3.1.1.5
   H2O + 2-Acyl-sn-glycero-3-phosphoethanolamine dodecanoyl <=> H+ + Glycerophosphoethanolamine + ddca  (cytosol)
   Genes: LBL_RS15780 and LBL_RS12205

3. Lysophospholipase L1 (2-acylglycerophosphoethanolamine, n-C18:1) (periplasm) (rxn08809_c0), EC 3.1.1.5
   H2O + L-2-Lysophosphatidylethanolamine <=> H+ + Glycerophosphoethanolamine + octadecenoate  (cytosol)
   Genes: LBL_RS15780 and LBL_RS12205

4. Lysophospholipase L2 (2-acylglycerophosphoethanolamine, n-C16:0) (rxn08841_c0), EC 3.1.1.5
   H2O + 2-Acyl-sn-glycero-3-phosphoethanolamine (n-C16:0) <=> H+ + Palmitate + Glycerophosphoethanolamine  (cytosol)
   Genes: LBL_RS15780 and LBL_RS12205

5. Lysophospholipase L1 (2-acylglycerophosphotidate, n-C16:0) (periplasm) (rxn08799_c0), EC 3.1.1.5
   H2O + 1-hexadecanoyl-sn-glycerol 3-phosphate <=> 2 H+ + Glycerol-3-phosphate + Palmitate  (cytosol)
   Genes: LBL_RS15780 and LBL_RS12205

6. Lysophospholipase L2 (2-acylglycerophosphotidate, n-C12:0) (rxn08817_c0), EC 3.1.1.5
   H2O + 2-dodecanoyl-sn-glycerol 3-phosphate <=> 2 H+ + Glycerol-3-phosphate + ddca  (cytosol)
   Genes: LBL_RS15780 and LBL_RS12205

7. Lysophospholipase L1 (2-acylglycerophosphotidate, n-C12:0) (periplasm) (rxn08796_c0), EC 3.1.1.5
   H2O + 1-dodecanoyl-sn-glycerol 3-phosphate <=> H+ + Glycerol-3-phosphate + ddca  (cytosol)
   Genes: LBL_RS15780 and LBL_RS12205

8. Lysophospholipase L2 (2-acylglycerophosphotidate, n-C18:1) (rxn08823_c0), EC 3.1.1.5
   H2O + 2-octadec-11-enoyl-sn-glycerol 3-phosphate <=> 2 H+ + Glycerol-3-phosphate + octadecenoate  (cytosol)
   Genes: LBL_RS15780 and LBL_RS12205

9. Glycerophosphodiester phosphodiesterase (Glycerophosphoglycerol) (rxn08669_c0), EC 3.1.4.46
   H2O + Glycerophosphoglycerol <=> H+ + Glycerol-3-phosphate + Glycerol  (cytosol)
   Genes: LBL_RS01905 and LBL_RS14790

10. Lysophospholipase L1 (2-acylglycerophosphotidate, n-C18:1) (periplasm) (rxn08802_c0), EC 3.1.1.5
   H2O + 1-octadec-11-enoyl-sn-glycerol 3-phosphate <=> 2 H+ + Glycerol-3-phosphate + octadecenoate  (cytosol)
   Genes: LBL_RS15780 and LBL_RS12205

11. sn-Glycerol-3-phosphate:NADP+ 2-oxidoreductase (rxn00612_c0), EC 1.1.1.94
   NADP + Glycerol-3-phosphate <=> NADPH + H+ + Glycerone-phosphate  (cytosol)
   Genes: LBL_RS02150 and LBL_RS14925

12. sn-Glycerol-3-phosphate:NAD+ 2-oxidoreductase (rxn00611_c0), EC 1.1.1.8, 1.1.1.94
   NAD + Glycerol-3-phosphate <=> NADH + H+ + Glycerone-phosphate  (cytosol)
   Genes: LBL_RS02150 and LBL_RS14925

13. glycerol-3-phosphate acyltransferase (C18:0) (rxn08551_c0), EC 2.3.1.15
   H+ + Glycerol-3-phosphate + Octadecanoyl-ACP <=> ACP + 1-octadecanoyl-sn-glycerol 3-phosphate  (cytosol)
   Genes: LBL_RS00615 or (LBL_RS11075 and LBL_RS11610)

14. glycerol-3-phosphate acyltransferase (C14:0) (rxn08547_c0), EC 2.3.1.15
   Glycerol-3-phosphate + Myristoyl-ACP <=> ACP + 1-tetradecanoyl-sn-glycerol 3-phosphate  (cytosol)
   Genes: LBL_RS00615 or (LBL_RS11075 and LBL_RS11610)

15. Lysophospholipase L1 (2-acylglycerophosphotidate, n-C14:0) (periplasm) (rxn08797_c0), EC 3.1.1.5
   H2O + 1-tetradecanoyl-sn-glycerol 3-phosphate <=> H+ + Glycerol-3-phosphate + Myristic acid  (cytosol)
   Genes: LBL_RS15780 and LBL_RS12205

16. Phosphatidylglycerol synthase (n-C16:0) (rxn09111_c0), EC 2.7.8.5
   Glycerol-3-phosphate + CDP-1,2-dihexadecanoylglycerol <=> CMP + Phosphatidylglycerophosphate dihexadecanoyl  (cytosol)
   Genes: LBL_RS07350 and LBL_RS11930

17. Phosphatidylglycerol synthase (n-C18:1) (rxn09114_c0), EC 2.7.8.5
   Glycerol-3-phosphate + CDP-1,2-dioctadec-11-enoylglycerol <=> CMP + Phosphatidylglycerophosphate dioctadec-11-enoyl  (cytosol)
   Genes: LBL_RS07350 and LBL_RS11930

18. Lysophospholipase L2 (2-acylglycerophosphotidate, n-C18:0) (rxn08822_c0), EC 3.1.1.5
   H2O + 2-octadecanoyl-sn-glycerol 3-phosphate <=> 2 H+ + Glycerol-3-phosphate + ocdca  (cytosol)
   Genes: LBL_RS15780 and LBL_RS12205

19. Lysophospholipase L1 (2-acylglycerophosphotidate, n-C18:0) (periplasm) (rxn08801_c0), EC 3.1.1.5
   H2O + 1-octadecanoyl-sn-glycerol 3-phosphate <=> H+ + Glycerol-3-phosphate + ocdca  (cytosol)
   Genes: LBL_RS15780 and LBL_RS12205

20. Lysophospholipase L2 (2-acylglycerophosphotidate, n-C16:1) (rxn08821_c0), EC 3.1.1.5
   H2O + 2-hexadec-9-enoyl-sn-glycerol 3-phosphate <=> 2 H+ + Glycerol-3-phosphate + hexadecenoate  (cytosol)
   Genes: LBL_RS15780 and LBL_RS12205

21. glycerol-3-phosphate acyltransferase (C12:0) (rxn08546_c0), EC 2.3.1.15
   Glycerol-3-phosphate + Dodecanoyl-ACP => ACP + 1-dodecanoyl-sn-glycerol 3-phosphate  (cytosol)
   Genes: LBL_RS00615 or (LBL_RS11075 and LBL_RS11610)

22. Phosphatidylglycerol synthase (n-C18:0) (rxn09113_c0), EC 2.7.8.5
   Glycerol-3-phosphate + CDP-1,2-dioctadecanoylglycerol <=> CMP + Phosphatidylglycerophosphate dioctadecanoyl  (cytosol)
   Genes: LBL_RS07350 and LBL_RS11930

23. Lysophospholipase L2 (2-acylglycerophosphotidate, n-C16:0) (rxn08820_c0), EC 3.1.1.5
   H2O + 2-hexadecanoyl-sn-glycerol 3-phosphate <=> 2 H+ + Glycerol-3-phosphate + Palmitate  (cytosol)
   Genes: LBL_RS15780 and LBL_RS12205

24. glycerol-3-phosphate acyltransferase (C18:1) (rxn08552_c0), EC 2.3.1.15
   2 H+ + Glycerol-3-phosphate + Octadecenoyl-ACP => ACP + 1-octadec-11-enoyl-sn-glycerol 3-phosphate  (cytosol)
   Genes: LBL_RS00615 or (LBL_RS11075 and LBL_RS11610)

25. Phosphatidylglycerol synthase (n-C14:1) (rxn09110_c0), EC 2.7.8.5
   Glycerol-3-phosphate + CDP-1,2-ditetradec-7-enoylglycerol <=> CMP + Phosphatidylglycerophosphate ditetradec-7-enoyl  (cytosol)
   Genes: LBL_RS07350 and LBL_RS11930

26. Lysophospholipase L2 (2-acylglycerophosphotidate, n-C14:0) (rxn08818_c0), EC 3.1.1.5
   H2O + 2-tetradecanoyl-sn-glycerol 3-phosphate <=> 2 H+ + Glycerol-3-phosphate + Myristic acid  (cytosol)
   Genes: LBL_RS15780 and LBL_RS12205

27. glycerol-3-phosphate acyltransferase (C14:1) (rxn08548_c0), EC 2.3.1.15
   2 H+ + Glycerol-3-phosphate + Tetradecenoyl-ACP => ACP + 1-tetradec-7-enoyl-sn-glycerol 3-phosphate  (cytosol)
   Genes: LBL_RS00615 or (LBL_RS11075 and LBL_RS11610)

28. Lysophospholipase L1 (2-acylglycerophosphotidate, n-C14:1) (periplasm) (rxn08798_c0), EC 3.1.1.5
   H2O + 1-tetradec-7-enoyl-sn-glycerol 3-phosphate => 2 H+ + Glycerol-3-phosphate + tetradecenoate  (cytosol)
   Genes: LBL_RS15780 and LBL_RS12205

29. Phosphatidylglycerol synthase (n-C14:0) (rxn09109_c0), EC 2.7.8.5
   Glycerol-3-phosphate + CDP-1,2-ditetradecanoylglycerol <=> CMP + Phosphatidylglycerophosphate ditetradecanoyl  (cytosol)
   Genes: LBL_RS07350 and LBL_RS11930

30. glycerol-3-phosphate acyltransferase (C16:1) (rxn08550_c0), EC 2.3.1.15
   2 H+ + Glycerol-3-phosphate + Hexadecenoyl-ACP => ACP + 1-hexadec-9-enoyl-sn-glycerol 3-phosphate  (cytosol)
   Genes: LBL_RS00615 or (LBL_RS11075 and LBL_RS11610)

31. Lysophospholipase L1 (2-acylglycerophosphotidate, n-C16:1) (periplasm) (rxn08800_c0), EC 3.1.1.5
   H2O + 1-hexadec-9-enoyl-sn-glycerol 3-phosphate <=> 2 H+ + Glycerol-3-phosphate + hexadecenoate  (cytosol)
   Genes: LBL_RS15780 and LBL_RS12205

32. glycerol-3-phosphate acyltransferase (C16:0) (rxn08549_c0), EC 2.3.1.15
   2 H+ + Glycerol-3-phosphate + Palmitoyl-ACP => ACP + 1-hexadecanoyl-sn-glycerol 3-phosphate  (cytosol)
   Genes: LBL_RS00615 or (LBL_RS11075 and LBL_RS11610)

33. Phosphatidylglycerol synthase (n-C12:0) (rxn09108_c0), EC 2.7.8.5
   Glycerol-3-phosphate + CDP-1,2-didodecanoylglycerol <=> CMP + Phosphatidylglycerophosphate didodecanoyl  (cytosol)
   Genes: LBL_RS07350 and LBL_RS11930

34. Phosphatidylglycerol synthase (n-C16:1) (rxn09112_c0), EC 2.7.8.5
   Glycerol-3-phosphate + CDP-1,2-dihexadec-9-enoylglycerol <=> CMP + Phosphatidylglycerophosphate dihexadec-9-enoyl  (cytosol)
   Genes: LBL_RS07350 and LBL_RS11930

35. Lysophospholipase L1 (2-acylglycerophosphoglycerol, n-C16:1) (periplasm) (rxn08814_c0), EC 3.1.1.5
   H2O + 1-Acyl-sn-glycero-3-phosphoglycerol hexadec-9-enoyl <=> H+ + Glycerophosphoglycerol + hexadecenoate  (cytosol)
   Genes: LBL_RS15780 and LBL_RS12205

36. Lysophospholipase L2 (2-acylglycerophosphoglycerol, n-C12:0) (rxn08845_c0), EC 3.1.1.5
   H2O + 2-Acyl-sn-glycero-3-phosphoglycerol dodecanoyl <=> H+ + ddca + Glycerophosphoglycerol  (cytosol)
   Genes: LBL_RS15780 and LBL_RS12205

37. Lysophospholipase L1 (2-acylglycerophosphoethanolamine, n-C12:0) (periplasm) (rxn08803_c0), EC 3.1.1.5
   H2O + 1-Acyl-sn-glycero-3-phosphoethanolamine dodecanoyl <=> H+ + Glycerophosphoethanolamine + ddca  (cytosol)
   Genes: LBL_RS15780 and LBL_RS12205

38. Lysophospholipase L2 (2-acylglycerophosphoethanolamine, n-C18:1) (rxn08844_c0), EC 3.1.1.5
   H2O + 2-Acyl-sn-glycero-3-phosphoethanolamine octadec-11-enoyl <=> H+ + Glycerophosphoethanolamine + octadecenoate  (cytosol)
   Genes: LBL_RS15780 and LBL_RS12205

39. Lysophospholipase L2 (2-acylglycerophosphoethanolamine, n-C14:0) (rxn08839_c0), EC 3.1.1.5
   H2O + 2-Acyl-sn-glycero-3-phosphoethanolamine tetradecanoyl <=> H+ + Glycerophosphoethanolamine + Myristic acid  (cytosol)
   Genes: LBL_RS15780 and LBL_RS12205

40. Lysophospholipase L2 (2-acylglycerophosphoethanolamine, n-C18:0) (rxn08843_c0), EC 3.1.1.5
   H2O + 2-Acyl-sn-glycero-3-phosphoethanolamine (n-C18:0) <=> H+ + Glycerophosphoethanolamine + ocdca  (cytosol)
   Genes: LBL_RS15780 and LBL_RS12205

41. Lysophospholipase L1 (2-acylglycerophosphoethanolamine, n-C14:0) (periplasm) (rxn08804_c0), EC 3.1.1.5
   H2O + 1-Acyl-sn-glycero-3-phosphoethanolamine tetradecanoyl <=> H+ + Glycerophosphoethanolamine + Myristic acid  (cytosol)
   Genes: LBL_RS15780 and LBL_RS12205

42. sn-Glycero-3-phosphoethanolamine glycerophosphohydrolase (rxn01073_c0), EC 3.1.4.2, 3.1.4.46
   H2O + Glycerophosphoethanolamine => H+ + Glycerol-3-phosphate + Aminoethanol  (cytosol)
   Genes: LBL_RS14790 and LBL_RS01905

43. Lysophospholipase L1 (2-acylglycerophosphoethanolamine, n-C16:0) (periplasm) (rxn08806_c0), EC 3.1.1.5
   H2O + 1-Acyl-sn-glycero-3-phosphoethanolamine hexadecanoyl <=> H+ + Palmitate + Glycerophosphoethanolamine  (cytosol)
   Genes: LBL_RS15780 and LBL_RS12205

44. Lysophospholipase L1 (2-acylglycerophosphoglycerol, n-C16:0) (periplasm) (rxn08813_c0), EC 3.1.1.5
   H2O + 1-Acyl-sn-glycero-3-phosphoglycerol hexadecanoyl <=> H+ + Palmitate + Glycerophosphoglycerol  (cytosol)
   Genes: LBL_RS15780 and LBL_RS12205

45. Lysophospholipase L2 (2-acylglycerophosphoglycerol, n-C16:0) (rxn08848_c0), EC 3.1.1.5
   H2O + 2-Acyl-sn-glycero-3-phosphoglycerol hexadecanoyl <=> H+ + Palmitate + Glycerophosphoglycerol  (cytosol)
   Genes: LBL_RS15780 and LBL_RS12205

46. Lysophospholipase L1 (2-acylglycerophosphoglycerol, n-C18:0) (periplasm) (rxn08815_c0), EC 3.1.1.5
   H2O + 1-Acyl-sn-glycero-3-phosphoglycerol octadecanoyl <=> H+ + ocdca + Glycerophosphoglycerol  (cytosol)
   Genes: LBL_RS15780 and LBL_RS12205

47. Lysophospholipase L2 (2-acylglycerophosphoglycerol, n-C18:0) (rxn08850_c0), EC 3.1.1.5
   H2O + 2-Acyl-sn-glycero-3-phosphoglycerol octadecanoyl <=> H+ + ocdca + Glycerophosphoglycerol  (cytosol)
   Genes: LBL_RS15780 and LBL_RS12205

48. Phospholipase A1 (phosphatidylglycerol, n-C18:0) (periplasm) (rxn09142_c0), EC 3.1.1.32
   H+ + ocdca + 2-Acyl-sn-glycero-3-phosphoglycerol octadecanoyl => H2O + Phosphatidylglycerol dioctadecanoyl  (cytosol)

49. Phospholipase A1 (phosphatidate, n-C18:0) (periplasm) (rxn09128_c0), EC 3.1.1.32
   H+ + ocdca + 2-octadecanoyl-sn-glycerol 3-phosphate => H2O + 1,2-dioctadecanoyl-sn-glycerol 3-phosphate  (cytosol)

50. CDP-diacylglycerol synthetase (n-C18:0) (rxn08311_c0), EC 2.7.7.41
   CTP + 1,2-dioctadecanoyl-sn-glycerol 3-phosphate <=> PPi + H+ + CDP-1,2-dioctadecanoylglycerol  (cytosol)
   Genes: LBL_RS05145

51. Phosphatidylserine syntase (n-C18:0) (rxn09210_c0), EC 2.7.8.8
   L-Serine + CDP-1,2-dioctadecanoylglycerol => CMP + 2 H+ + phosphatidylserine dioctadecanoyl  (cytosol)
   Genes: LBL_RS06015

52. Phosphatidylserine decarboxylase (n-C18:0) (rxn09202_c0), EC 4.1.1.65
   2 H+ + phosphatidylserine dioctadecanoyl => CO2 + phosphatidylethanolamine dioctadecanoyl  (cytosol)

53. Lysophospholipase L1 (2-acylglycerophosphoglycerol, n-C14:1) (periplasm) (rxn08812_c0), EC 3.1.1.5
   H2O + 1-Acyl-sn-glycero-3-phosphoglycerol tetradec-7-enoyl <=> H+ + Glycerophosphoglycerol + tetradecenoate  (cytosol)
   Genes: LBL_RS15780 and LBL_RS12205

54. Lysophospholipase L2 (2-acylglycerophosphoglycerol, n-C14:0) (rxn08846_c0), EC 3.1.1.5
   H2O + 2-Acyl-sn-glycero-3-phosphoglycerol tetradecanoyl <=> H+ + Glycerophosphoglycerol + Myristic acid  (cytosol)
   Genes: LBL_RS15780 and LBL_RS12205

55. Lysophospholipase L2 (2-acylglycerophosphoglycerol, n-C18:1) (rxn08851_c0), EC 3.1.1.5
   H2O + 2-Acyl-sn-glycero-3-phosphoglycerol octadec-11-enoyl <=> H+ + Glycerophosphoglycerol + octadecenoate  (cytosol)
   Genes: LBL_RS15780 and LBL_RS12205

56. Lysophospholipase L1 (2-acylglycerophosphoglycerol, n-C12:0) (periplasm) (rxn08810_c0), EC 3.1.1.5
   H2O + 1-Acyl-sn-glycero-3-phosphoglycerol dodecanoyl <=> H+ + ddca + Glycerophosphoglycerol  (cytosol)
   Genes: LBL_RS15780 and LBL_RS12205

57. Lysophospholipase L1 (2-acylglycerophosphoglycerol, n-C14:0) (periplasm) (rxn08811_c0), EC 3.1.1.5
   H2O + 1-Acyl-sn-glycero-3-phosphoglycerol tetradecanoyl <=> H+ + Glycerophosphoglycerol + Myristic acid  (cytosol)
   Genes: LBL_RS15780 and LBL_RS12205

58. Lysophospholipase L1 (2-acylglycerophosphoglycerol, n-C18:1) (periplasm) (rxn08816_c0), EC 3.1.1.5
   H2O + 1-Acyl-sn-glycero-3-phosphoglycerol octadec-11-enoyl <=> H+ + Glycerophosphoglycerol + octadecenoate  (cytosol)
   Genes: LBL_RS15780 and LBL_RS12205

59. Lysophospholipase L2 (2-acylglycerophosphoglycerol, n-C16:1) (rxn08849_c0), EC 3.1.1.5
   H2O + 2-Acyl-sn-glycero-3-phosphoglycerol hexadec-9-enoyl <=> H+ + Glycerophosphoglycerol + hexadecenoate  (cytosol)
   Genes: LBL_RS15780 and LBL_RS12205

60. Lysophospholipase L2 (2-acylglycerophosphoethanolamine, n-C16:1) (rxn08842_c0), EC 3.1.1.5
   H2O + 2-Acyl-sn-glycero-3-phosphoethanolamine hexadec-9-enoyl <=> H+ + Glycerophosphoethanolamine + hexadecenoate  (cytosol)
   Genes: LBL_RS15780 and LBL_RS12205

61. Lysophospholipase L1 (2-acylglycerophosphoethanolamine, n-C14:1) (periplasm) (rxn08805_c0), EC 3.1.1.5
   H2O + 1-Acyl-sn-glycero-3-phosphoethanolamine tetradec-7-enoyl <=> H+ + Glycerophosphoethanolamine + tetradecenoate  (cytosol)
   Genes: LBL_RS15780 and LBL_RS12205

62. CDP-diacylglycerol synthetase (n-C14:1) (rxn08308_c0), EC 2.7.7.41
   CTP + 1,2-ditetradec-7-enoyl-sn-glycerol 3-phosphate <=> PPi + H+ + CDP-1,2-ditetradec-7-enoylglycerol  (cytosol)
   Genes: LBL_RS05145

63. Phosphatidylserine syntase (n-C14:1) (rxn09207_c0), EC 2.7.8.8
   L-Serine + CDP-1,2-ditetradec-7-enoylglycerol => CMP + 2 H+ + phosphatidylserine ditetradec-7-enoyl  (cytosol)
   Genes: LBL_RS06015

64. sn-Glycero-3-phosphocholine glycerophosphohydrolase (rxn00758_c0), EC 3.1.4.2, 3.1.4.46
   H2O + Glycerophosphocholine => H+ + Glycerol-3-phosphate + Choline  (cytosol)
   Genes: LBL_RS14790 and LBL_RS01905

65. CDP-diacylglycerol synthetase (n-C12:0) (rxn08306_c0), EC 2.7.7.41
   CTP + 1,2-didodecanoyl-sn-glycerol 3-phosphate <=> PPi + H+ + CDP-1,2-didodecanoylglycerol  (cytosol)
   Genes: LBL_RS05145

66. Phosphatidylserine syntase (n-C12:0) (rxn09205_c0), EC 2.7.8.8
   L-Serine + CDP-1,2-didodecanoylglycerol => CMP + 2 H+ + phosphatidylserine didodecanoyl  (cytosol)
   Genes: LBL_RS06015

67. CDP-diacylglycerol synthetase (n-C16:1) (rxn08310_c0), EC 2.7.7.41
   CTP + 1,2-dihexadec-9-enoyl-sn-glycerol 3-phosphate <=> PPi + H+ + CDP-1,2-dihexadec-9-enoylglycerol  (cytosol)
   Genes: LBL_RS05145

68. Phosphatidylserine syntase (n-C16:1) (rxn09209_c0), EC 2.7.8.8
   L-Serine + CDP-1,2-dihexadec-9-enoylglycerol => CMP + 2 H+ + phosphatidylserine dihexadec-9-enoyl  (cytosol)
   Genes: LBL_RS06015

69. Lysophospholipase L2 (2-acylglycerophosphoglycerol, n-C14:1) (rxn08847_c0), EC 3.1.1.5
   H2O + 2-Acyl-sn-glycero-3-phosphoglycerol tetradec-7-enoyl => H+ + Glycerophosphoglycerol + tetradecenoate  (cytosol)
   Genes: LBL_RS15780 and LBL_RS12205

70. Lysophospholipase L2 (2-acylglycerophosphoethanolamine, n-C14:1) (rxn08840_c0), EC 3.1.1.5
   H2O + 2-Acyl-sn-glycero-3-phosphoethanolamine tetradec-7-enoyl => H+ + Glycerophosphoethanolamine + tetradecenoate  (cytosol)
   Genes: LBL_RS15780 and LBL_RS12205

71. CDP-diacylglycerol synthetase (n-C18:1) (rxn08312_c0), EC 2.7.7.41
   CTP + 1,2-dioctadec-11-enoyl-sn-glycerol 3-phosphate <=> PPi + H+ + CDP-1,2-dioctadec-11-enoylglycerol  (cytosol)
   Genes: LBL_RS05145

72. Phosphatidylserine syntase (n-C18:1) (rxn09211_c0), EC 2.7.8.8
   L-Serine + CDP-1,2-dioctadec-11-enoylglycerol => CMP + 2 H+ + phosphatidylserine dioctadec-11-enoyl  (cytosol)
   Genes: LBL_RS06015

73. CDP-diacylglycerol synthetase (n-C16:0) (rxn08309_c0), EC 2.7.7.41
   CTP + 1,2-dihexadecanoyl-sn-glycerol 3-phosphate <=> PPi + H+ + CDP-1,2-dihexadecanoylglycerol  (cytosol)
   Genes: LBL_RS05145

74. Phosphatidylserine syntase (n-C16:0) (rxn09208_c0), EC 2.7.8.8
   L-Serine + CDP-1,2-dihexadecanoylglycerol => CMP + 2 H+ + phosphatidylserine dihexadecanoyl  (cytosol)
   Genes: LBL_RS06015

75. Lysophospholipase L1 (2-acylglycerophosphoethanolamine, n-C18:0) (periplasm) (rxn08808_c0), EC 3.1.1.5
   H2O + H+ + L-2-Lysophosphatidylethanolamine => Glycerophosphoethanolamine + ocdca  (cytosol)
   Genes: LBL_RS15780 and LBL_RS12205

76. Lysophospholipase L2 (2-acylglycerophosphotidate, n-C14:1) (rxn08819_c0), EC 3.1.1.5
   H2O + 2-tetradec-7-enoyl-sn-glycerol 3-phosphate => 2 H+ + Glycerol-3-phosphate + tetradecenoate  (cytosol)
   Genes: LBL_RS15780 and LBL_RS12205

77. CDP-diacylglycerol synthetase (n-C14:0) (rxn08307_c0), EC 2.7.7.41
   CTP + 1,2-ditetradecanoyl-sn-glycerol 3-phosphate <=> PPi + H+ + CDP-1,2-ditetradecanoylglycerol  (cytosol)
   Genes: LBL_RS05145

78. Phosphatidylserine syntase (n-C14:0) (rxn09206_c0), EC 2.7.8.8
   L-Serine + CDP-1,2-ditetradecanoylglycerol => CMP + 2 H+ + phosphatidylserine ditetradecanoyl  (cytosol)
   Genes: LBL_RS06015

Genes: LBL_RS15780, LBL_RS12205, LBL_RS05145, LBL_RS06015, LBL_RS01905, LBL_RS14790, LBL_RS02150, LBL_RS14925, LBL_RS00615, LBL_RS11075, LBL_RS11610, LBL_RS07350, LBL_RS11930